Urea cycle in Escherichia coli P0305260 1
Subsystem of AGORA2 Escherichia coli P0305260 1, a genome-scale metabolic model of Escherichia coli P0305260 1, version 2.01. It holds 7 reactions and 9 genes.

1. N-acetylglutamate synthase (ACGS), EC 2.3.1.1
   Acetyl-CoA + L-glutamate → N-acetyl-L-glutamate(2-) + CoA + H+  (cytosol)
   Genes: 1125644.3.2865_1.peg

2. Acetylornithine deacetylase, reversible (ACODAr), EC 3.5.1.14, 3.5.1.16
   N(2)-acetyl-L-ornithine + H2O ⇌ Acetate + Ornithine  (cytosol)
   Genes: 1125644.3.1330.peg or 1125644.3.1698_10.peg or 1125644.3.2703.peg or 1125644.3.3406.peg

3. ornithine carbamoyltransferase (OCBT), EC 2.1.3.3
   Carbamoyl phosphate + Ornithine ⇌ L-citrulline + H+ + phosphate  (cytosol)
   Genes: 1125644.3.4443_21.peg

4. Ornithine Decarboxylase (ORNDC), EC 4.1.1.17
   H+ + Ornithine → CO2 + Putrescine  (cytosol)
   Genes: ECP03052601_RS15275

5. Spermidine Synthase (SPMS), EC 2.5.1.16
   S-Adenosylmethioninamine + Putrescine → 5-Methylthioadenosine + H+ + Spermidine  (cytosol)
   Genes: ECP03052601_RS23750

6. N-acetyl-g-glutamyl-phosphate reductase (AGPR), EC 1.2.1.38
   2-acetamido-5-oxopentanoate + NADP+ + phosphate ⇌ N-acetyl-L-gamma-glutamyl phosphate(3-) + H+ + NADPH  (cytosol)
   Genes: 1125644.3.4119.peg

7. L-Glutamate 5-Semialdehyde Dehydratase (Spontaneous) (G5SADs)
   L-Glutamate 5-semialdehyde → 1-Pyrroline-5-carboxylate + H2O + H+  (cytosol)

Genes: 1125644.3.2865_1.peg, 1125644.3.1330.peg, 1125644.3.1698_10.peg, 1125644.3.2703.peg, 1125644.3.3406.peg, 1125644.3.4119.peg, 1125644.3.4443_21.peg, ECP03052601_RS15275, ECP03052601_RS23750